Lactobacillus sakei strain RI-394 (Tjmoutinho/Lactobacillus): Reactions with no subsystem (part 2 of 2)
Organism: Latilactobacillus sakei
276 reactions and 206 genes.

reaction | equation | compartment | EC | gene rule | PMID
8-methyl-3-oxo-decanoyl-ACP:NADP+ oxidoreductase | NADPH + H+ + 8-methyl-3-oxo-decanoyl-ACP => NADP + 8-methyl-3-hydroxy-decanoyl-ACP | cytosol | 1.1.1.0 | - | -
8-methyl-3-hydroxy-decanoyl-ACP hydro-lyase | 8-methyl-3-hydroxy-decanoyl-ACP => H2O + 8-methyl-trans-dec-2-enoyl-ACP | cytosol | 4.2.1.0 | - | -
8-methyl-trans-dec-2-enoyl-ACP:NAD+ oxidoreductase (A-specific) | NADH + H+ + 8-methyl-trans-dec-2-enoyl-ACP => NAD + 8-methyl-decanoyl-ACP | cytosol | 1.3.1.0 | 1599__SBML_DOT%SBML_DOT__peg_._986 | -
8-methyl-decanoyl-ACP:malonyl-[acyl-carrier-protein] C-acyltransferase (decarboxylating) | Malonyl-acyl-carrierprotein- + 8-methyl-decanoyl-ACP => CO2 + ACP + 10-methyl-3-oxo-dodecanoyl-ACP | cytosol | 2.3.1.0 | 1599__SBML_DOT%SBML_DOT__peg_._992 and 1599__SBML_DOT%SBML_DOT__peg_._996 | -
10-methyl-3-oxo-dodecanoyl-ACP:NADP+ oxidoreductase | NADPH + H+ + 10-methyl-3-oxo-dodecanoyl-ACP => NADP + 10-methyl-3-hydroxy-dodecanoyl-ACP | cytosol | 1.1.1.0 | - | -
10-methyl-3-hydroxy-dodecanoyl-ACP hydro-lyase | 10-methyl-3-hydroxy-dodecanoyl-ACP => H2O + 10-methyl-trans-dodec-2-enoyl-ACP | cytosol | 4.2.1.0 | - | -
10-methyl-trans-dodec-2-enoyl-ACP:NAD+ oxidoreductase (A-specific) | NADH + H+ + 10-methyl-trans-dodec-2-enoyl-ACP => NAD + 10-methyl-dodecanoyl-ACP | cytosol | 1.3.1.0 | 1599__SBML_DOT%SBML_DOT__peg_._986 | -
10-methyl-dodecanoyl-ACP:malonyl-[acyl-carrier-protein] C-acyltransferase (decarboxylating) | Malonyl-acyl-carrierprotein- + 10-methyl-dodecanoyl-ACP => CO2 + ACP + 12-methyl-3-oxo-tetra-decanoyl-ACP | cytosol | 2.3.1.0 | 1599__SBML_DOT%SBML_DOT__peg_._992 and 1599__SBML_DOT%SBML_DOT__peg_._996 | -
12-methyl-3-oxo-tetra-decanoyl-ACP:NADP+ oxidoreductase | NADPH + H+ + 12-methyl-3-oxo-tetra-decanoyl-ACP => NADP + 12-methyl-3-hydroxy-tetra-decanoyl-ACP | cytosol | 1.1.1.0 | - | -
12-methyl-3-hydroxy-tetra-decanoyl-ACP hydro-lyase | 12-methyl-3-hydroxy-tetra-decanoyl-ACP => H2O + 12-methyl-trans-tetra-dec-2-enoyl-ACP | cytosol | 4.2.1.0 | - | -
12-methyl-trans-tetra-dec-2-enoyl-ACP:NAD+ oxidoreductase (A-specific) | NADH + H+ + 12-methyl-trans-tetra-dec-2-enoyl-ACP => NAD + 12-methyl-tetra-decanoyl-ACP | cytosol | 1.3.1.0 | 1599__SBML_DOT%SBML_DOT__peg_._986 | -
12-methyl-tetra-decanoyl-ACP:malonyl-[acyl-carrier-protein] C-acyltransferase (decarboxylating) | Malonyl-acyl-carrierprotein- + 12-methyl-tetra-decanoyl-ACP => CO2 + ACP + 14-methyl-3-oxo-hexa-decanoyl-ACP | cytosol | 2.3.1.0 | 1599__SBML_DOT%SBML_DOT__peg_._992 and 1599__SBML_DOT%SBML_DOT__peg_._996 | -
14-methyl-3-oxo-hexa-decanoyl-ACP:NADP+ oxidoreductase | NADPH + H+ + 14-methyl-3-oxo-hexa-decanoyl-ACP => NADP + 14-methyl-3-hydroxy-hexa-decanoyl-ACP | cytosol | 1.1.1.0 | - | -
14-methyl-3-hydroxy-hexa-decanoyl-ACP hydro-lyase | 14-methyl-3-hydroxy-hexa-decanoyl-ACP => H2O + 14-methyl-trans-hexa-dec-2-enoyl-ACP | cytosol | 4.2.1.0 | - | -
14-methyl-trans-hexa-dec-2-enoyl-ACP:NAD+ oxidoreductase (A-specific) | NADH + H+ + 14-methyl-trans-hexa-dec-2-enoyl-ACP => NAD + 14-methyl-hexa-decanoyl-ACP | cytosol | 1.3.1.0 | 1599__SBML_DOT%SBML_DOT__peg_._986 | -
DNA replication | => DNA replication | cytosol | - | (1599__SBML_DOT%SBML_DOT__peg_._1134 or 1599__SBML_DOT%SBML_DOT__peg_._1507) and 1599__SBML_DOT%SBML_DOT__peg_._101 and 1599__SBML_DOT%SBML_DOT__peg_._1168 and 1599__SBML_DOT%SBML_DOT__peg_._1250 and 1599__SBML_DOT%SBML_DOT__peg_._1256 and 1599__SBML_DOT%SBML_DOT__peg_._135 and 1599__SBML_DOT%SBML_DOT__peg_._145 and 1599__SBML_DOT%SBML_DOT__peg_._146 and 1599__SBML_DOT%SBML_DOT__peg_._1500 and 1599__SBML_DOT%SBML_DOT__peg_._1501 and 1599__SBML_DOT%SBML_DOT__peg_._1504 and 1599__SBML_DOT%SBML_DOT__peg_._1505 and 1599__SBML_DOT%SBML_DOT__peg_._154 and 1599__SBML_DOT%SBML_DOT__peg_._1549 and 1599__SBML_DOT%SBML_DOT__peg_._188 and 1599__SBML_DOT%SBML_DOT__peg_._770 and 1599__SBML_DOT%SBML_DOT__peg_._88 and 1599__SBML_DOT%SBML_DOT__peg_._89 and 1599__SBML_DOT%SBML_DOT__peg_._902 | -
ATP:D-ribose-5-phosphate 1-phosphotransferase | ATP + H+ + ribose-5-phosphate <=> ADP + Ribose 1,5-bisphosphate | cytosol | 2.7.1.18 | 1599__SBML_DOT%SBML_DOT__peg_._257 | -
isohexadecanoyl-phosphatidate cytidylyltransferase | CTP + 1,2-diisohexadecanoyl-sn-glycerol 3-phosphate <=> PPi + H+ + CDP-1,2-diisohexadecanoylglycerol | cytosol | 2.7.7.41 | 1599__SBML_DOT%SBML_DOT__peg_._513 | -
rxn03463 | CMP-N-acetylneuraminate + GT1a <=> CMP + H+ + GQ1 | cytosol | 2.4.99.8 | 1599__SBML_DOT%SBML_DOT__peg_._1558 | -
Acylneuraminyl hydrolase | Neu5Ac + GT1b <=> H2O + GQ1 | cytosol | 3.2.1.18 | 1599__SBML_DOT%SBML_DOT__peg_._429 | -
Lactose galactohydrolase | H2O + LACT <=> D-Glucose + Galactose | cytosol | 3.2.1.108, 3.2.1.23 | 1599__SBML_DOT%SBML_DOT__peg_._731 or 1599__SBML_DOT%SBML_DOT__peg_._730 | -
D-Glucose-1-phosphate:D-glucose-1-phosphate 6-phosphotransferase | 2 H+ + 2 Glucose-1-phosphate <=> D-Glucose + D-glucose-1,6-biphosphate | cytosol | 2.7.1.41 | 1599__SBML_DOT%SBML_DOT__peg_._348 | -
D-glucose aldose-ketose-isomerase | D-Glucose <=> D-Fructose | cytosol | 5.3.1.5 | 1599__SBML_DOT%SBML_DOT__peg_._439 | -
ATP:D-fructose 6-phosphotransferase | ATP + D-Fructose <=> ADP + H+ + D-fructose-6-phosphate | cytosol | 2.7.1.1, 2.7.1.4 | 1599__SBML_DOT%SBML_DOT__peg_._281 or 1599__SBML_DOT%SBML_DOT__peg_._963 | -
ITP:D-fructose-6-phosphate 1-phosphotransferase | ITP + D-fructose-6-phosphate <=> H+ + IDP + D-fructose-1,6-bisphosphate | cytosol | 2.7.1.11 | 1599__SBML_DOT%SBML_DOT__peg_._1782 | -
UTP:D-fructose-6-phosphate 1-phosphotransferase | UTP + D-fructose-6-phosphate <=> UDP + H+ + D-fructose-1,6-bisphosphate | cytosol | 2.7.1.11 | 1599__SBML_DOT%SBML_DOT__peg_._1782 | -
ADP:D-fructose-6-phosphate 1-phosphotransferase | ADP + D-fructose-6-phosphate <=> AMP + 2 H+ + D-fructose-1,6-bisphosphate | cytosol | 2.7.1.146 | 1599__SBML_DOT%SBML_DOT__peg_._1338 | -
CTP:D-fructose-6-phosphate 1-phosphotransferase | CTP + D-fructose-6-phosphate <=> H+ + CDP + D-fructose-1,6-bisphosphate | cytosol | 2.7.1.11 | 1599__SBML_DOT%SBML_DOT__peg_._1782 | -
D-mannose-6-phosphate aldose-ketose-isomerase | D-mannose-6-phosphate <=> D-fructose-6-phosphate | cytosol | 5.3.1.8 | 1599__SBML_DOT%SBML_DOT__peg_._265 | -
D-glucose-6-phosphate aldose-ketose-isomerase | D-glucose-6-phosphate <=> D-fructose-6-phosphate | cytosol | 5.3.1.9 | 1599__SBML_DOT%SBML_DOT__peg_._439 | -
beta-glucosidase (methyl-alpha-D-glucoside) | H2O + alpha-Methyl-D-glucoside <=> D-Glucose + Methanol | cytosol | 3.2.1.21 | 1599__SBML_DOT%SBML_DOT__peg_._429 | -
beta-glucosidase | H2O + beta-Methylglucoside <=> D-Glucose + Methanol | cytosol | 3.2.1.21 | 1599__SBML_DOT%SBML_DOT__peg_._429 | -
ATP:nucleoside-phosphate phosphotransferase | ATP + Nucleoside phosphate <=> ADP + NDP | cytosol | 2.7.4.4 | 1599__SBML_DOT%SBML_DOT__peg_._1552 | -
CDP-diacylglycerol synthetase (n-C14:1) | CTP + 1,2-ditetradec-7-enoyl-sn-glycerol 3-phosphate <=> PPi + H+ + CDP-1,2-ditetradec-7-enoylglycerol | cytosol | 2.7.7.41 | 1599__SBML_DOT%SBML_DOT__peg_._513 | -
quinone reductase | NADH + H+ + 2-Demethylmenaquinone 8 => NAD + 2-Demethylmenaquinol 8 | cytosol | 1.6.5.2, 1.6.5.3 | 1599__SBML_DOT%SBML_DOT__peg_._1277 or 1599__SBML_DOT%SBML_DOT__peg_._866 | -
ATP:sedoheptulose 1-phosphotransferase | ATP + Volemulose <=> ADP + Sedoheptulose 1-phosphate | cytosol | 2.7.1.3 | 1599__SBML_DOT%SBML_DOT__peg_._18 | -
reduced-riboflavin:NAD+ oxidoreductase | NADH + 2 H+ + Riboflavin <=> NAD + Reduced riboflavin | cytosol | 1.5.1.30, 1.5.1.41 | 1599__SBML_DOT%SBML_DOT__peg_._1561 | -
2-Acetolactate carboxy-lyase | H+ + ALCTT => CO2 + ACTN | cytosol | 4.1.1.5 | 1599__SBML_DOT%SBML_DOT__peg_._94 | -
NAD kinase (dTTP) | NAD + TTP <=> NADP + H+ + dTDP | cytosol | 2.7.1.23 | 1599__SBML_DOT%SBML_DOT__peg_._1302 | -
methionyl aminopeptidase | H2O + gly-pro-L => Glycine + L-Proline | cytosol | - | 1599__SBML_DOT%SBML_DOT__peg_._1439 | -
isotetradecanoyl-phosphatidate cytidylyltransferase | CTP + 1,2-diisotetradecanoyl-sn-glycerol 3-phosphate <=> PPi + H+ + CDP-1,2-diisotetradecanoylglycerol | cytosol | 2.7.7.41 | 1599__SBML_DOT%SBML_DOT__peg_._513 | -
lactate oxidation | L-Lactate + Ubiquinone-8 => Pyruvate + Ubiquinol-8 | cytosol | 1.1.2.3 | 1599__SBML_DOT%SBML_DOT__peg_._1416 or 1599__SBML_DOT%SBML_DOT__peg_._1466 | -
2-Acetolactate pyruvate-lyase (carboxylating) | TPP + ALCTT <=> Pyruvate + 2-Hydroxyethyl-ThPP | cytosol | 2.2.1.6 | 1599__SBML_DOT%SBML_DOT__peg_._95 | -
Biuret amidohydrolase | H2O + H+ + Biuret <=> CO2 + NH3 + Urea | cytosol | 3.5.1.84 | 1599__SBML_DOT%SBML_DOT__peg_._207 or 1599__SBML_DOT%SBML_DOT__peg_._831 | -
14-methyl-trans-pentadec-2-enoyl-ACP:NAD+ oxidoreductase (A-specific) | NADH + H+ + 14-methyl-trans-pentadec-2-enoyl-ACP => NAD + 14-methyl-pentadecanoyl-ACP | cytosol | 1.3.1.0 | 1599__SBML_DOT%SBML_DOT__peg_._986 | -
Undecaprenyl-diphospho-N-acetylmuramoyl-(N-acetylglucosamine)- | ATP + NH3 + Undecaprenyl-diphospho-N-acetylmuramoyl-(N-acetylglucosamine)-L-alanyl-D-glutamyl-L-lysyl-D-alanyl-D-alanine => ADP + Phosphate + H+ + Undecaprenyl-diphospho-N-acetylmuramoyl-(N-acetylglucosamine)-L-alanyl-D-glutaminyl-L-lysyl-D-alanyl-D-alanine | cytosol | 6.3.1.2 | 1599__SBML_DOT%SBML_DOT__peg_._573 | -
10-methyl-trans-undec-2-enoyl-ACP:NAD+ oxidoreductase (A-specific) | NADH + H+ + 10-methyl-trans-undec-2-enoyl-ACP => NAD + 10-methyl-undecanoyl-ACP | cytosol | 1.3.1.0 | 1599__SBML_DOT%SBML_DOT__peg_._986 | -
10-methyl-undecanoyl-ACP:malonyl-[acyl-carrier-protein] C-acyltransferase (decarboxylating) | Malonyl-acyl-carrierprotein- + 10-methyl-undecanoyl-ACP => CO2 + ACP + 12-methyl-3-oxo-tridecanoyl-ACP | cytosol | 2.3.1.0 | 1599__SBML_DOT%SBML_DOT__peg_._992 and 1599__SBML_DOT%SBML_DOT__peg_._996 | -
6-methyl-trans-hept-2-enoyl-ACP:NAD+ oxidoreductase (A-specific) | NADH + H+ + 6-methyl-trans-hept-2-enoyl-ACP => NAD + 6-methyl-heptanoyl-ACP | cytosol | 1.3.1.0 | 1599__SBML_DOT%SBML_DOT__peg_._986 | -
6-methyl-heptanoyl-ACP:malonyl-[acyl-carrier-protein] C-acyltransferase (decarboxylating) | Malonyl-acyl-carrierprotein- + 6-methyl-heptanoyl-ACP => CO2 + ACP + 8-methyl-3-oxo-nonanoyl-ACP | cytosol | 2.3.1.0 | 1599__SBML_DOT%SBML_DOT__peg_._992 and 1599__SBML_DOT%SBML_DOT__peg_._996 | -
guanylate kinase (GMP:dATP) | H+ + dATP + GMP <=> GDP + dADP | cytosol | - | 1599__SBML_DOT%SBML_DOT__peg_._1552 | -
rxn03282 | NAD + 5beta-Cholestane-3alpha,7alpha,26-triol <=> NADH + H+ + 3alpha,7alpha-Dihydroxy-5beta-cholestan-26-al | cytosol | 1.1.1.1 | 1599__SBML_DOT%SBML_DOT__peg_._1 or 1599__SBML_DOT%SBML_DOT__peg_._1293 or 1599__SBML_DOT%SBML_DOT__peg_._1664 or 1599__SBML_DOT%SBML_DOT__peg_._1870 or 1599__SBML_DOT%SBML_DOT__peg_._367 | -
RNA transcription | => RNA transcription | cytosol | - | 1599__SBML_DOT%SBML_DOT__peg_._1169 and 1599__SBML_DOT%SBML_DOT__peg_._1498 and 1599__SBML_DOT%SBML_DOT__peg_._1911 and 1599__SBML_DOT%SBML_DOT__peg_._502 and 1599__SBML_DOT%SBML_DOT__peg_._624 and 1599__SBML_DOT%SBML_DOT__peg_._625 and 1599__SBML_DOT%SBML_DOT__peg_._682 and 1599__SBML_DOT%SBML_DOT__peg_._716 and 1599__SBML_DOT%SBML_DOT__peg_._717 | -
CDP-diacylglycerol synthetase (n-C12:0) | CTP + 1,2-didodecanoyl-sn-glycerol 3-phosphate <=> PPi + H+ + CDP-1,2-didodecanoylglycerol | cytosol | 2.7.7.41 | 1599__SBML_DOT%SBML_DOT__peg_._513 | -
alpha-D-Hexose 1-phosphate 1,6-phosphomutase | alpha-D-Hexose 1-phosphate <=> alpha-D-Hexose 6-phosphate | cytosol | 5.4.2.2 | 1599__SBML_DOT%SBML_DOT__peg_._1683 | -
aminopeptidase | H2O + Ala-Leu => L-Alanine + L-Leucine | cytosol | 3.4.13.18 | 1599__SBML_DOT%SBML_DOT__peg_._1439 | -
isotetradecanoyl-lipoteichoic acid synthesis (n=24), linked, unsubstituted | 24 CDPglycerol + Diglucosyl-1,2 diisotetradecanoylglycerol <=> 24 CMP + 24 H+ + Isotetradecanoyllipoteichoic acid (n=24), linked, unsubstituted | cytosol | 2.7.8.12 | 1599__SBML_DOT%SBML_DOT__peg_._972 | -
isotetradecanoyl-lipoteichoic acid synthesis (n=24), unlinked, D-alanine substituted | 24 ATP + 24 D-Alanine + Isotetradecanoyllipoteichoic acid (n=24), linked, unsubstituted => 24 PPi + 24 AMP + 48 H+ + Isotetradecanoyllipoteichoic acid (n=24), linked, D-alanine substituted | cytosol | - | 1599__SBML_DOT%SBML_DOT__peg_._387 | -
isotetradecanoyl-lipoteichoic acid synthesis (n=24), linked, glucose substituted | 24 UDP-glucose + Isotetradecanoyllipoteichoic acid (n=24), linked, unsubstituted <=> 24 UDP + Isotetradecanoyllipoteichoic acid (n=24), linked, glucose substituted | cytosol | 2.4.1.52 | 1599__SBML_DOT%SBML_DOT__peg_._670 or 1599__SBML_DOT%SBML_DOT__peg_._975 | -
Secondary_alcohol:NAD+ oxidoreductase | NAD + Secondary alcohol <=> NADH + H+ + Ketone | cytosol | 1.1.1.1 | 1599__SBML_DOT%SBML_DOT__peg_._1 or 1599__SBML_DOT%SBML_DOT__peg_._1293 or 1599__SBML_DOT%SBML_DOT__peg_._1664 or 1599__SBML_DOT%SBML_DOT__peg_._1870 or 1599__SBML_DOT%SBML_DOT__peg_._367 | -
Protein biosynthesis | => Protein biosynthesis | cytosol | - | (1599__SBML_DOT%SBML_DOT__peg_._1381 or 1599__SBML_DOT%SBML_DOT__peg_._1600) and (1599__SBML_DOT%SBML_DOT__peg_._1706 or 1599__SBML_DOT%SBML_DOT__peg_._584) and (1599__SBML_DOT%SBML_DOT__peg_._326 or 1599__SBML_DOT%SBML_DOT__peg_._695) and 1599__SBML_DOT%SBML_DOT__peg_._1040 and 1599__SBML_DOT%SBML_DOT__peg_._1053 and 1599__SBML_DOT%SBML_DOT__peg_._1157 and 1599__SBML_DOT%SBML_DOT__peg_._1161 and 1599__SBML_DOT%SBML_DOT__peg_._1264 and 1599__SBML_DOT%SBML_DOT__peg_._1309 and 1599__SBML_DOT%SBML_DOT__peg_._1324 and 1599__SBML_DOT%SBML_DOT__peg_._1382 and 1599__SBML_DOT%SBML_DOT__peg_._1396 and 1599__SBML_DOT%SBML_DOT__peg_._1423 and 1599__SBML_DOT%SBML_DOT__peg_._1428 and 1599__SBML_DOT%SBML_DOT__peg_._1446 and 1599__SBML_DOT%SBML_DOT__peg_._1452 and 1599__SBML_DOT%SBML_DOT__peg_._1499 and 1599__SBML_DOT%SBML_DOT__peg_._1506 and 1599__SBML_DOT%SBML_DOT__peg_._1508 and 1599__SBML_DOT%SBML_DOT__peg_._1510 and 1599__SBML_DOT%SBML_DOT__peg_._1541 and 1599__SBML_DOT%SBML_DOT__peg_._1548 and 1599__SBML_DOT%SBML_DOT__peg_._1565 and 1599__SBML_DOT%SBML_DOT__peg_._1567 and 1599__SBML_DOT%SBML_DOT__peg_._159 and 1599__SBML_DOT%SBML_DOT__peg_._1701 and 1599__SBML_DOT%SBML_DOT__peg_._1711 and 1599__SBML_DOT%SBML_DOT__peg_._1715 and 1599__SBML_DOT%SBML_DOT__peg_._1730 and 1599__SBML_DOT%SBML_DOT__peg_._1780 and 1599__SBML_DOT%SBML_DOT__peg_._186 and 1599__SBML_DOT%SBML_DOT__peg_._187 and 1599__SBML_DOT%SBML_DOT__peg_._1881 and 1599__SBML_DOT%SBML_DOT__peg_._1914 and 1599__SBML_DOT%SBML_DOT__peg_._1915 and 1599__SBML_DOT%SBML_DOT__peg_._1922 and 1599__SBML_DOT%SBML_DOT__peg_._1930 and 1599__SBML_DOT%SBML_DOT__peg_._1931 and 1599__SBML_DOT%SBML_DOT__peg_._347 and 1599__SBML_DOT%SBML_DOT__peg_._375 and 1599__SBML_DOT%SBML_DOT__peg_._519 and 1599__SBML_DOT%SBML_DOT__peg_._681 and 1599__SBML_DOT%SBML_DOT__peg_._683 and 1599__SBML_DOT%SBML_DOT__peg_._684 and 1599__SBML_DOT%SBML_DOT__peg_._685 and 1599__SBML_DOT%SBML_DOT__peg_._689 and 1599__SBML_DOT%SBML_DOT__peg_._690 and 1599__SBML_DOT%SBML_DOT__peg_._691 and 1599__SBML_DOT%SBML_DOT__peg_._692 and 1599__SBML_DOT%SBML_DOT__peg_._693 and 1599__SBML_DOT%SBML_DOT__peg_._694 and 1599__SBML_DOT%SBML_DOT__peg_._696 and 1599__SBML_DOT%SBML_DOT__peg_._697 and 1599__SBML_DOT%SBML_DOT__peg_._698 and 1599__SBML_DOT%SBML_DOT__peg_._699 and 1599__SBML_DOT%SBML_DOT__peg_._700 and 1599__SBML_DOT%SBML_DOT__peg_._701 and 1599__SBML_DOT%SBML_DOT__peg_._702 and 1599__SBML_DOT%SBML_DOT__peg_._703 and 1599__SBML_DOT%SBML_DOT__peg_._704 and 1599__SBML_DOT%SBML_DOT__peg_._705 and 1599__SBML_DOT%SBML_DOT__peg_._706 and 1599__SBML_DOT%SBML_DOT__peg_._707 and 1599__SBML_DOT%SBML_DOT__peg_._708 and 1599__SBML_DOT%SBML_DOT__peg_._709 and 1599__SBML_DOT%SBML_DOT__peg_._712 and 1599__SBML_DOT%SBML_DOT__peg_._713 and 1599__SBML_DOT%SBML_DOT__peg_._749 and 1599__SBML_DOT%SBML_DOT__peg_._750 and 1599__SBML_DOT%SBML_DOT__peg_._771 and 1599__SBML_DOT%SBML_DOT__peg_._774 and 1599__SBML_DOT%SBML_DOT__peg_._775 and 1599__SBML_DOT%SBML_DOT__peg_._906 and 1599__SBML_DOT%SBML_DOT__peg_._907 and 1599__SBML_DOT%SBML_DOT__peg_._908 | -
CDP-diacylglycerol synthetase (n-C16:1) | CTP + 1,2-dihexadec-9-enoyl-sn-glycerol 3-phosphate <=> PPi + H+ + CDP-1,2-dihexadec-9-enoylglycerol | cytosol | 2.7.7.41 | 1599__SBML_DOT%SBML_DOT__peg_._513 | -
rxn06752 | H2O + GM2 <=> Neu5Ac + GA2 | cytosol | 3.2.1.18 | 1599__SBML_DOT%SBML_DOT__peg_._429 | -
rxn06394 | Neu5Ac + LacCer <=> H2O + GM3 | cytosol | 3.2.1.18 | 1599__SBML_DOT%SBML_DOT__peg_._429 | -
rxn03467 | H2O + GT1b <=> Neu5Ac + GD1b | cytosol | 3.2.1.18 | 1599__SBML_DOT%SBML_DOT__peg_._429 | -
rxn06760 | Neu5Ac + GM1 <=> H2O + GD1a | cytosol | 3.2.1.18 | 1599__SBML_DOT%SBML_DOT__peg_._429 | -
rxn03185 | CMP-N-acetylneuraminate + GD1a <=> CMP + H+ + GT1b | cytosol | 2.4.99.8 | 1599__SBML_DOT%SBML_DOT__peg_._1558 | -
rxn06759 | CMP-N-acetylneuraminate + GM1 <=> CMP + H+ + GD1b | cytosol | 2.4.99.8 | 1599__SBML_DOT%SBML_DOT__peg_._1558 | -
anteisopentadecanoyl-phosphatidate cytidylyltransferase | CTP + 1,2-dianteisopentadecanoyl-sn-glycerol 3-phosphate <=> PPi + H+ + CDP-1,2-dianteisopentadecanoylglycerol | cytosol | 2.7.7.41 | 1599__SBML_DOT%SBML_DOT__peg_._513 | -
UDPglucosamine 4-epimerase | UDP-glucosamine <=> UDP-galactosamine | cytosol | 5.1.3.16 | 1599__SBML_DOT%SBML_DOT__peg_._1044 or 1599__SBML_DOT%SBML_DOT__peg_._532 | -
Arbutin 6-phosphate glucohydrolase | H2O + Arbutin-6P <=> D-glucose-6-phosphate + Quinol | cytosol | 3.2.1.86 | 1599__SBML_DOT%SBML_DOT__peg_._1287 or 1599__SBML_DOT%SBML_DOT__peg_._1767 or 1599__SBML_DOT%SBML_DOT__peg_._924 | -
6-phospho-beta-glucosidase | H2O + Salicin-6P => D-glucose-6-phosphate + Saligenin | cytosol | - | 1599__SBML_DOT%SBML_DOT__peg_._1287 or 1599__SBML_DOT%SBML_DOT__peg_._1767 or 1599__SBML_DOT%SBML_DOT__peg_._924 | -
citrate oxaloacetate-lyase (forming acetate from the pro-S carboxymethyl group of citrate) | Citrate <=> Acetate + Oxaloacetate | cytosol | 4.1.3.6 | 1599__SBML_DOT%SBML_DOT__peg_._477 or 1599__SBML_DOT%SBML_DOT__peg_._476 or 1599__SBML_DOT%SBML_DOT__peg_._478 | -
ATP:erythritol 4-phosphotransferase | ATP + Phycite <=> ADP + D-Erythritol 4-phosphate | cytosol | 2.7.1.27 | 1599__SBML_DOT%SBML_DOT__peg_._1586 | -
3-Oxooctodecanoyl-ACP:malonyl-[acyl-carrier-protein] C-acyltransferase (decarboxylating) | hexadecanoyl-acp + Malonyl-acyl-carrierprotein- => CO2 + ACP + 3-Oxooctodecanoyl-ACP | cytosol | 2.3.1.0 | 1599__SBML_DOT%SBML_DOT__peg_._992 and 1599__SBML_DOT%SBML_DOT__peg_._996 | -
rxn04132 | H2O + 5-Hydroxyisourate => CO2 + H+ + (R)-Allantoin | cytosol | - | - | -
Se-Adenosylselenohomocysteine hydrolase | H2O + Se-Adenosylselenohomocysteine <=> Adenosine + Selenohomocysteine | cytosol | 3.3.1.1 | 1599__SBML_DOT%SBML_DOT__peg_._1826 | -
anteisopentadecanoyl-lipoteichoic acid synthesis (n=24), linked, unsubstituted | 24 CDPglycerol + Diglucosyl-1,2 dianteisopentadecanoylglycerol <=> 24 CMP + 24 H+ + Anteisopentadecanoyllipoteichoic acid (n=24), linked, unsubstituted | cytosol | 2.7.8.12 | 1599__SBML_DOT%SBML_DOT__peg_._972 | -
anteisopentadecanoyl-lipoteichoic acid synthesis (n=24), linked, glucose substituted | 24 UDP-glucose + Anteisopentadecanoyllipoteichoic acid (n=24), linked, unsubstituted <=> 24 UDP + Anteisopentadecanoyllipoteichoic acid (n=24), linked, glucose substituted | cytosol | 2.4.1.52 | 1599__SBML_DOT%SBML_DOT__peg_._670 or 1599__SBML_DOT%SBML_DOT__peg_._975 | -
anteisopentadecanoyl-lipoteichoic acid synthesis (n=24), unlinked, D-alanine substituted | 24 ATP + 24 D-Alanine + Anteisopentadecanoyllipoteichoic acid (n=24), linked, unsubstituted => 24 PPi + 24 AMP + 47 H+ + Anteisopentadecanoyllipoteichoic acid (n=24), linked, D-alanine substituted | cytosol | - | 1599__SBML_DOT%SBML_DOT__peg_._387 | -
ATP:protein-L-histidine N(pi)-phosphotransferase | ATP + Protein histidine <=> ADP + H+ + Protein N-pros-phosphohistidine | cytosol | 2.7.13.1 | 1599__SBML_DOT%SBML_DOT__peg_._1342 or 1599__SBML_DOT%SBML_DOT__peg_._1714 or 1599__SBML_DOT%SBML_DOT__peg_._549 | -
CDP-diacylglycerol synthetase (n-C18:1) | CTP + 1,2-dioctadec-11-enoyl-sn-glycerol 3-phosphate <=> PPi + H+ + CDP-1,2-dioctadec-11-enoylglycerol | cytosol | 2.7.7.41 | 1599__SBML_DOT%SBML_DOT__peg_._513 | -
rxn06750 | CMP-N-acetylneuraminate + GM2 <=> CMP + H+ + GD2 | cytosol | 2.4.99.8 | 1599__SBML_DOT%SBML_DOT__peg_._1558 | -
malonate carboxy-lyase (biotin-independent/biotin-dependent) | H+ + Malonate => CO2 + Acetate | cytosol | 4.1.1.88, 4.1.1.89 | (1599__SBML_DOT%SBML_DOT__peg_._119 or 1599__SBML_DOT%SBML_DOT__peg_._120) and 1599__SBML_DOT%SBML_DOT__peg_._117 and 1599__SBML_DOT%SBML_DOT__peg_._117 and 1599__SBML_DOT%SBML_DOT__peg_._118 | -
CDP-diacylglycerol synthetase (n-C16:0) | CTP + 1,2-dihexadecanoyl-sn-glycerol 3-phosphate <=> PPi + H+ + CDP-1,2-dihexadecanoylglycerol | cytosol | 2.7.7.41 | 1599__SBML_DOT%SBML_DOT__peg_._513 | -
4-methyl-trans-pent-2-enoyl-ACP:NAD+ oxidoreductase (A-specific) | NADH + H+ + 4-methyl-trans-pent-2-enoyl-ACP => NAD + 4-methyl-pentanoyl-ACP | cytosol | 1.3.1.0 | 1599__SBML_DOT%SBML_DOT__peg_._986 | -
4-methyl-pentanoyl-ACP:malonyl-[acyl-carrier-protein] C-acyltransferase (decarboxylating) | Malonyl-acyl-carrierprotein- + 4-methyl-pentanoyl-ACP => CO2 + ACP + 6-methyl-3-oxo-heptanoyl-ACP | cytosol | 2.3.1.0 | 1599__SBML_DOT%SBML_DOT__peg_._992 and 1599__SBML_DOT%SBML_DOT__peg_._996 | -
12-methyl-trans-tridec-2-enoyl-ACP:NAD+ oxidoreductase (A-specific) | NADH + H+ + 12-methyl-trans-tridec-2-enoyl-ACP => NAD + 12-methyl-tridecanoyl-ACP | cytosol | 1.3.1.0 | 1599__SBML_DOT%SBML_DOT__peg_._986 | -
12-methyl-tridecanoyl-ACP:malonyl-[acyl-carrier-protein] C-acyltransferase (decarboxylating) | Malonyl-acyl-carrierprotein- + 12-methyl-tridecanoyl-ACP => CO2 + ACP + 14-methyl-3-oxo-pentadecanoyl-ACP | cytosol | 2.3.1.0 | 1599__SBML_DOT%SBML_DOT__peg_._992 and 1599__SBML_DOT%SBML_DOT__peg_._996 | -
[Protein]-L-serine epimerase | Protein serine <=> [Protein]-D-serine | cytosol | 5.1.1.16 | 1599__SBML_DOT%SBML_DOT__peg_._394 | -
ADP:D-ribose-5-phosphate adenylyltransferase | ADP + ribose-5-phosphate <=> Phosphate + ADPribose | cytosol | 2.7.7.35 | 1599__SBML_DOT%SBML_DOT__peg_._657 or 1599__SBML_DOT%SBML_DOT__peg_._658 or 1599__SBML_DOT%SBML_DOT__peg_._971 | -
isopentadecanoyl-lipoteichoic acid synthesis (n=24), linked, unsubstituted | 24 CDPglycerol + Diglucosyl-1,2 diisopentadecanoylglycerol <=> 24 CMP + 24 H+ + Isopentadecanoyllipoteichoic acid (n=24), linked, unsubstituted | cytosol | 2.7.8.12 | 1599__SBML_DOT%SBML_DOT__peg_._972 | -
isopentadecanoyl-lipoteichoic acid synthesis (n=24), linked, glucose substituted | 24 UDP-glucose + Isopentadecanoyllipoteichoic acid (n=24), linked, unsubstituted <=> 24 UDP + Isopentadecanoyllipoteichoic acid (n=24), linked, glucose substituted | cytosol | 2.4.1.52 | 1599__SBML_DOT%SBML_DOT__peg_._670 or 1599__SBML_DOT%SBML_DOT__peg_._975 | -
isopentadecanoyl-lipoteichoic acid synthesis (n=24), unlinked, D-alanine substituted | 24 ATP + 24 D-Alanine + Isopentadecanoyllipoteichoic acid (n=24), linked, unsubstituted => 24 PPi + 24 AMP + 48 H+ + Isopentadecanoyllipoteichoic acid (n=24), linked, D-alanine substituted | cytosol | - | 1599__SBML_DOT%SBML_DOT__peg_._387 | -
CMP-N-acetylneuraminate:alpha-N-acetylneuraminyl-2,3-beta-D-galactoside alpha-2,8-N-acetylneuraminyltransferase | CMP-N-acetylneuraminate + alpha-N-Acetylneuraminyl-2,3-beta-D-galactosyl-R <=> CMP + H+ + alpha-N-Acetylneuraminyl-2,8-alpha-N-acetylneuraminyl-2,3-beta-D- galactosyl-R | cytosol | 2.4.99.8 | 1599__SBML_DOT%SBML_DOT__peg_._1558 | -
S-Methyl-3-phospho-1-thio-D-glycerate phosphohydrolase | H2O + S-Methyl-3-phospho-1-thio-D-glycerate <=> Phosphate + H+ + S-Methyl-1-thio-D-glycerate | cytosol | 3.1.3.14 | 1599__SBML_DOT%SBML_DOT__peg_._1521 | -
Lysolecithin 2,3-acylmutase | 3-Lysolecithin <=> 2-Lysolecithin | cytosol | 5.4.1.1 | 1599__SBML_DOT%SBML_DOT__peg_._1228 or 1599__SBML_DOT%SBML_DOT__peg_._1363 | -
isopentadecanoyl-phosphatidate cytidylyltransferase | CTP + 1,2-diisopentadecanoyl-sn-glycerol 3-phosphate <=> PPi + H+ + CDP-1,2-diisopentadecanoylglycerol | cytosol | 2.7.7.41 | 1599__SBML_DOT%SBML_DOT__peg_._513 | -
Dihydrolipoamide:NAD+ oxidoreductase | NAD + Dihydrolipoamide <=> NADH + H+ + Lipoamide | cytosol | 1.8.1.4 | 1599__SBML_DOT%SBML_DOT__peg_._202 or 1599__SBML_DOT%SBML_DOT__peg_._745 | -
6-phospho-beta-D-glucosyl-(1->4)-D-glucose 6-phosphoglucohydrolase | H2O + cellobiose 6-phoshate => D-Glucose + D-glucose-6-phosphate | cytosol | 3.2.1.86 | (1599__SBML_DOT%SBML_DOT__peg_._1287 or 1599__SBML_DOT%SBML_DOT__peg_._1767 or 1599__SBML_DOT%SBML_DOT__peg_._924) or (1599__SBML_DOT%SBML_DOT__peg_._1287 or 1599__SBML_DOT%SBML_DOT__peg_._1767 or 1599__SBML_DOT%SBML_DOT__peg_._924) | -
8-methyl-trans-non-2-enoyl-ACP:NAD+ oxidoreductase (A-specific) | NADH + H+ + 8-methyl-trans-non-2-enoyl-ACP => NAD + 8-methyl-nonanoyl-ACP | cytosol | 1.3.1.0 | 1599__SBML_DOT%SBML_DOT__peg_._986 | -
8-methyl-nonanoyl-ACP:malonyl-[acyl-carrier-protein] C-acyltransferase (decarboxylating) | Malonyl-acyl-carrierprotein- + 8-methyl-nonanoyl-ACP => CO2 + ACP + 10-methyl-3-oxo-undecanoyl-ACP | cytosol | 2.3.1.0 | 1599__SBML_DOT%SBML_DOT__peg_._992 and 1599__SBML_DOT%SBML_DOT__peg_._996 | -
myristoyl-lipoteichoic acid synthesis (n=24), linked, unsubstituted | 24 CDPglycerol + Diglucosyl-1,2 dimyristoylglycerol <=> 24 CMP + 24 H+ + Myristoyllipoteichoic acid (n=24), linked, unsubstituted | cytosol | 2.7.8.12 | 1599__SBML_DOT%SBML_DOT__peg_._972 | -
myristoyl-lipoteichoic acid synthesis (n=24), unlinked, D-alanine substituted | 24 ATP + 24 D-Alanine + Myristoyllipoteichoic acid (n=24), linked, unsubstituted => 24 PPi + 24 AMP + 50 H+ + Myristoyllipoteichoic acid (n=24), linked, D-alanine substituted | cytosol | - | 1599__SBML_DOT%SBML_DOT__peg_._387 | -
myristoyl-lipoteichoic acid synthesis (n=24), linked, glucose substituted | 24 UDP-glucose + Myristoyllipoteichoic acid (n=24), linked, unsubstituted <=> 24 UDP + Myristoyllipoteichoic acid (n=24), linked, glucose substituted | cytosol | 2.4.1.52 | 1599__SBML_DOT%SBML_DOT__peg_._670 or 1599__SBML_DOT%SBML_DOT__peg_._975 | -
Undecaprenyl-diphospho-N-acetylmuramoyl-(N-acetylglucosamine)- | ATP + NH3 + Undecaprenyl-diphospho-N-acetylmuramoyl--N-acetylglucosamine-L-ala-D-glu-meso-2-6-diaminopimeloyl-D-ala-D-ala => ADP + Phosphate + H+ + Undecaprenyl-diphospho-N-acetylmuramoyl-(N-acetylglucosamine)-L-alanyl-D-glutaminyl-meso-2,6-diaminopimeloyl-D-alanyl-D-alanine | cytosol | 6.3.1.2 | 1599__SBML_DOT%SBML_DOT__peg_._573 | -
CDP-glycerol:poly(glycerophosphate) glycerophosphotransferase | 45 CDPglycerol + N-Acetyl-beta-D-mannosaminyl-1,4-N-acetyl-D- glucosaminyldiphosphoundecaprenol <=> 45 CMP + 45 H+ + Prenol-45n teichoic acid | cytosol | 2.7.8.12 | 1599__SBML_DOT%SBML_DOT__peg_._972 | -
Poly(glycerol-phosphate) alpha-glucosyltransferase | 45 UDP-glucose + Prenol-45n teichoic acid <=> 45 UDP + Prenol-45n teichoic acid-glucose substituted | cytosol | 2.4.1.52 | 1599__SBML_DOT%SBML_DOT__peg_._670 or 1599__SBML_DOT%SBML_DOT__peg_._975 | -
D-alanine-poly(phosphoribitol) ligase | 45 ATP + 45 D-Alanine + Prenol-45n teichoic acid => 45 PPi + 45 AMP + 90 H+ + Prenol-45n teichoic acid-alanine substituted | cytosol | 6.1.1.13 | 1599__SBML_DOT%SBML_DOT__peg_._384 and 1599__SBML_DOT%SBML_DOT__peg_._385 and 1599__SBML_DOT%SBML_DOT__peg_._387 | -
adenylate kinase (Inorganic triphosphate) | AMP + Triphosphate <=> ADP + PPi | cytosol | - | 1599__SBML_DOT%SBML_DOT__peg_._687 | -
rxn04133 | H2O + 5-Hydroxyisourate => CO2 + H+ + Allantoin | cytosol | - | - | -
palmitoyl-lipoteichoic acid synthesis (n=24), linked, unsubstituted | 24 CDPglycerol + Diglucosyl-1,2 dipalmitoylglycerol <=> 24 CMP + 24 H+ + Palmitoyllipoteichoic acid (n=24), linked, unsubstituted | cytosol | 2.7.8.12 | 1599__SBML_DOT%SBML_DOT__peg_._972 | -
palmitoyl-lipoteichoic acid synthesis (n=24), linked, glucose substituted | 24 UDP-glucose + Palmitoyllipoteichoic acid (n=24), linked, unsubstituted <=> 24 UDP + Palmitoyllipoteichoic acid (n=24), linked, glucose substituted | cytosol | 2.4.1.52 | 1599__SBML_DOT%SBML_DOT__peg_._670 or 1599__SBML_DOT%SBML_DOT__peg_._975 | -
palmitoyl-lipoteichoic acid synthesis (n=24), unlinked, D-alanine substituted | 24 ATP + 24 D-Alanine + Palmitoyllipoteichoic acid (n=24), linked, unsubstituted => 24 PPi + 24 AMP + 48 H+ + Palmitoyllipoteichoic acid (n=24), linked, D-alanine substituted | cytosol | - | 1599__SBML_DOT%SBML_DOT__peg_._387 | -
hydrogen peroxide reductase (thioredoxin) | H2O2 + trdrd => 2 H2O + trdox | cytosol | 1.11.1.- | Thioredoxin | -
trans-Octodec-2-enoyl-ACP:NAD+ oxidoreductase (A-specific) | NADH + H+ + trans-Octodec-2-enoyl-ACP => NAD + Octodecanoyl-ACP | cytosol | 1.3.1.0 | 1599__SBML_DOT%SBML_DOT__peg_._986 | -
CDP-diacylglycerol synthetase (n-C14:0) | CTP + 1,2-ditetradecanoyl-sn-glycerol 3-phosphate <=> PPi + H+ + CDP-1,2-ditetradecanoylglycerol | cytosol | 2.7.7.41 | 1599__SBML_DOT%SBML_DOT__peg_._513 | -
2-dehydropantoate formaldehyde-lyase (3-methyl-2-oxobutanoate-forming) | 2-Dehydropantoate <=> Formaldehyde + 3-Methyl-2-oxobutanoate | cytosol | 2.1.2.11, 4.1.2.12 | 1599__SBML_DOT%SBML_DOT__peg_._1573 | -
rxn11584 | H2O + Aryl dialkyl phosphate <=> H+ + Phenol + Dialkyl phosphate | cytosol | 3.1.8.1 | 1599__SBML_DOT%SBML_DOT__peg_._1723 | -
Lysophospholipase L1 (2-acylglycerophosphoglycerol, n-C18:0) (periplasm) | H+ + ocdca + Glycerophosphoglycerol => H2O + 1-Acyl-sn-glycero-3-phosphoglycerol octadecanoyl | cytosol | 3.1.1.5 | - | -
Phospholipase A2 (phosphatidylglycerol, n-C18:0) (periplasm) | H+ + ocdca + 1-Acyl-sn-glycero-3-phosphoglycerol octadecanoyl => H2O + Phosphatidylglycerol dioctadecanoyl | cytosol | 3.1.1.4 | - | -
(S)-2-methylbutanoyl-CoA:oxygen 2,3-oxidoreductase | 2 H2O + 2 Tiglyl-CoA => O2 + 2 2-Methylbutyryl-CoA | cytosol | 1.3.99.2 | - | -
TECA4S | H2O + 30 UDP-glucose + 30 UDP-N-acetyl-D-galactosamine => 30 UDP + 30 H+ + 30 UMP + tcam | cytosol | - | - | -
Adenosine 3',5'-bisphosphate 3'-phosphohydrolase | H2O + Adenosine 3-5-bisphosphate => Phosphate + AMP | cytosol | 3.1.3.7 | - | -
2-octaprenylphenol hydroxylase | O2 + 2 2-Octaprenylphenol => 2 2-Octaprenyl-6-hydroxyphenol | cytosol | - | - | -
2-octaprenyl-6-methoxyphenol hydroxylase | O2 + 2-Octaprenyl-6-methoxyphenol => H2O + 2-Octaprenyl-6-methoxy-1,4-benzoquinone | cytosol | - | - | -
trans-hexaprenyltranstransferase | Isopentenyldiphosphate + all-trans-Hexaprenyl diphosphate => PPi + H+ + all-trans-Heptaprenyl diphosphate | cytosol | 2.5.1.-, 2.5.1.30 | - | -
rxn12008 | Isopentenyldiphosphate + all-trans-Heptaprenyl diphosphate => PPi + H+ + Farnesylfarnesylgeraniol | cytosol | 2.5.1.- | - | -
Lysophospholipase L2 (2-acylglycerophosphoethanolamine, n-C18:0) | H+ + Glycerophosphoethanolamine + ocdca => H2O + 2-Acyl-sn-glycero-3-phosphoethanolamine (n-C18:0) | cytosol | 3.1.1.5 | - | -
Phospholipase A1 (phosphatidylethanolamine, n-C18:0) (periplasm) | H+ + ocdca + 2-Acyl-sn-glycero-3-phosphoethanolamine (n-C18:0) => H2O + phosphatidylethanolamine dioctadecanoyl | cytosol | 3.1.1.32 | - | -
biotin-carboxyl-carrier-protein:carbon-dioxide ligase (ADP-forming) | ATP + H2CO3 + Holo-[carboxylase] <=> ADP + Phosphate + H+ + Carboxybiotin-carboxyl-carrier protein | cytosol | 6.3.4.14 | 1599__SBML_DOT%SBML_DOT__peg_._485 and 1599__SBML_DOT%SBML_DOT__peg_._989 and 1599__SBML_DOT%SBML_DOT__peg_._991 | -
Acetyl-CoA:carbon-dioxide ligase (ADP-forming) | Acetyl-CoA + Carboxybiotin-carboxyl-carrier protein => Malonyl-CoA + Holo-[carboxylase] | cytosol | 6.4.1.2 | 1599__SBML_DOT%SBML_DOT__peg_._987 and 1599__SBML_DOT%SBML_DOT__peg_._988 | -
NADH dehydrogenase (menaquinone-8 & 0 protons) | NADH + H+ + Menaquinone 8 => NAD + Menaquinol 8 | cytosol | 1.6.5.3 | 1599__SBML_DOT%SBML_DOT__peg_._1277 or 1599__SBML_DOT%SBML_DOT__peg_._866 | -
L-Lactate dehydrogenase (menaquinone) | L-Lactate + Menaquinone 8 => Pyruvate + Menaquinol 8 | cytosol | 1.1.2.3 | 1599__SBML_DOT%SBML_DOT__peg_._1416 or 1599__SBML_DOT%SBML_DOT__peg_._1466 | -
S-adenosylmethione:2-demethylmenaquinone methyltransferase | S-Adenosyl-L-methionine + 2-Demethylmenaquinone 8 => S-Adenosyl-homocysteine + H+ + Menaquinone 8 | cytosol | - | - | -
S-adenosylmethione:2-demthylmenaquinone methyltransferase (menaquinone 7) | S-Adenosyl-homocysteine + H+ + Menaquinone 7 => S-Adenosyl-L-methionine + 2dmmq7 | cytosol | - | - | -
1,4-dihydroxy-2-naphthoate octaprenyltransferase | NADH + CO2 + PPi + H+ + 2dmmq7 => NAD + 1-4-Dihydroxy-2-naphthoate + all-trans-Heptaprenyl diphosphate | cytosol | - | - | -